# Biosynthesis of cofactors - Mycobacterium canettii CIPT 140060008 (part 1 of 2)
KEGG pathway mcq01240
Organism: Mycobacterium canettii CIPT 140060008 (Prokaryotes > Bacteria > Actinomycetota > Mycobacterium)
Derived from the reference map by orthology, which does not show that the pathway is active here.
Class: Pathway map

[Cobalamin biosynthesis, cobyrinate a,c-diamide => cobalamin (module M00122, complete in this genome)]
1) Cob(II)yrinate a,c diamide => Adenosyl cobyrinate a,c diamide. 2 ATP + 2 Cob(II)yrinate a,c diamide + [Reduced NADPH---hemoprotein reductase] <=> 2 Triphosphate + 2 Adenosyl cobyrinate a,c diamide + [Oxidized NADPH---hemoprotein reductase] (R12184, EC 2.5.1.17). Catalysed by cob(I)alamin adenosyltransferase: BN44_11470; cob(I)alamin adenosyltransferase: cobO (BN44_60316).
2) Adenosyl cobyrinate a,c diamide => Adenosyl cobyrinate hexaamide. Adenosyl cobyrinate a,c diamide + 4 L-Glutamine + 4 ATP + 4 H2O <=> Adenosyl cobyrinate hexaamide + 4 L-Glutamate + 4 Orthophosphate + 4 ADP (R05225, EC 6.3.5.10). Catalysed by adenosylcobyric acid synthase: cobQ (BN44_10294).
3) Adenosyl cobyrinate hexaamide => Adenosyl cobinamide. ATP + Adenosyl cobyrinate hexaamide + (R)-1-Aminopropan-2-ol <=> ADP + Orthophosphate + Adenosyl cobinamide (R07302, EC 6.3.1.10). Catalysed by adenosylcobinamide-phosphate synthase: cobD (BN44_50178).
4) Adenosyl cobinamide => Adenosyl cobinamide phosphate. Adenosyl cobinamide + ATP <=> Adenosyl cobinamide phosphate + ADP (R05221, EC 2.7.1.156). Catalysed by adenosylcobinamide kinase / adenosylcobinamide-phosphate guanylyltransferase: cobU (BN44_10293). Alternatively: Adenosyl cobinamide + GTP <=> Adenosyl cobinamide phosphate + GDP (R06558, EC 2.7.1.156). Catalysed by adenosylcobinamide kinase / adenosylcobinamide-phosphate guanylyltransferase: cobU.
  Alternative to steps 3-4: Adenosyl cobyrinate hexaamide => Adenosyl cobinamide phosphate. Adenosyl cobyrinate hexaamide + D-1-Aminopropan-2-ol O-phosphate + ATP <=> Adenosyl cobinamide phosphate + ADP + Orthophosphate (R06529, EC 6.3.1.10). Catalysed by adenosylcobinamide-phosphate synthase: cobD.
5) Adenosyl cobinamide phosphate => Adenosine-GDP-cobinamide. Adenosyl cobinamide phosphate + GTP <=> Adenosine-GDP-cobinamide + Diphosphate (R05222, EC 2.7.7.62). Catalysed by adenosylcobinamide kinase / adenosylcobinamide-phosphate guanylyltransferase: cobU.
6) New starting compound: Dimethylbenzimidazole => N1-(5-Phospho-alpha-D-ribosyl)-5,6-dimethylbenzimidazole. Nicotinate D-ribonucleotide + Dimethylbenzimidazole <=> Nicotinate + N1-(5-Phospho-alpha-D-ribosyl)-5,6-dimethylbenzimidazole + H+ (R04148, EC 2.4.2.21). Catalysed by nicotinate-nucleotide--dimethylbenzimidazole phosphoribosyltransferase: cobT (BN44_50144).
7) N1-(5-Phospho-alpha-D-ribosyl)-5,6-dimethylbenzimidazole => alpha-Ribazole. N1-(5-Phospho-alpha-D-ribosyl)-5,6-dimethylbenzimidazole + H2O <=> alpha-Ribazole + Orthophosphate (R04594, EC 3.1.3.73). Catalysed by ribonuclease H / adenosylcobalamin/alpha-ribazole phosphatase: BN44_50169.
8) Adenosine-GDP-cobinamide + alpha-Ribazole => Cobamide coenzyme. Cobamide coenzyme + GMP <=> Adenosine-GDP-cobinamide + alpha-Ribazole (R05223, EC 2.7.8.26). Catalysed by adenosylcobinamide-GDP ribazoletransferase: cobS (BN44_50145).

[Heme biosynthesis, bacteria, glutamyl-tRNA => coproporphyrin III => heme (module M00926, complete in this genome)]
1) L-Glutamyl-tRNA(Glu) => (S)-4-Amino-5-oxopentanoate. L-Glutamyl-tRNA(Glu) + NADPH + H+ <=> (S)-4-Amino-5-oxopentanoate + tRNA(Glu) + NADP+ (R04109, EC 1.2.1.70). Catalysed by glutamyl-tRNA reductase: hemA (BN44_10564).
2) (S)-4-Amino-5-oxopentanoate => 5-Aminolevulinate. 5-Aminolevulinate <=> (S)-4-Amino-5-oxopentanoate (R02272, EC 5.4.3.8). Catalysed by glutamate-1-semialdehyde 2,1-aminomutase: hemL (BN44_10582).
3) 5-Aminolevulinate => Porphobilinogen. 2 5-Aminolevulinate <=> Porphobilinogen + 2 H2O (R00036, EC 4.2.1.24). Catalysed by porphobilinogen synthase: hemB (BN44_10567).
4) Porphobilinogen => Hydroxymethylbilane. 4 Porphobilinogen + H2O <=> Hydroxymethylbilane + 4 Ammonia (R00084, EC 2.5.1.61). Catalysed by hydroxymethylbilane synthase: hemC (BN44_10565).
5) Hydroxymethylbilane => Uroporphyrinogen III. Hydroxymethylbilane <=> Uroporphyrinogen III + H2O (R03165, EC 4.2.1.75). Catalysed by uroporphyrinogen-III synthase: BN44_10299; uroporphyrinogen III methyltransferase / synthase: hemD (BN44_10566).
6) Uroporphyrinogen III => Coproporphyrinogen III. Uroporphyrinogen III <=> Coproporphyrinogen III + 4 CO2 (R03197, EC 4.1.1.37). Catalysed by uroporphyrinogen decarboxylase: hemE (BN44_60129).
7) Coproporphyrinogen III => Coproporphyrin III. Coproporphyrinogen III + 3 Oxygen <=> Coproporphyrin III + 3 Hydrogen peroxide (R04178, EC 1.3.3.15). Catalysed by protoporphyrinogen/coproporphyrinogen III oxidase: hemY (BN44_60128).
8) Coproporphyrin III => Fe-coproporphyrin III. Fe-coproporphyrin III + 2 H+ <=> Coproporphyrin III + Fe2+ (R11329, EC 4.99.1.9). Catalysed by protoporphyrin/coproporphyrin ferrochelatase: hemZ (BN44_20040).
9) Fe-coproporphyrin III => Heme. Fe-coproporphyrin III + 2 Hydrogen peroxide <=> Heme + 2 CO2 + 4 H2O (R11522, EC 1.3.98.5). Catalysed by hydrogen peroxide-dependent heme synthase: BN44_60127.

[Siroheme biosynthesis, glutamyl-tRNA => siroheme (module M00846, complete in this genome)]
1) L-Glutamyl-tRNA(Glu) => (S)-4-Amino-5-oxopentanoate. Reaction R04109 (hemA), as in step 1 of module M00926.
2) (S)-4-Amino-5-oxopentanoate => 5-Aminolevulinate. Reaction R02272 (hemL), as in step 2 of module M00926.
3) 5-Aminolevulinate => Porphobilinogen. Reaction R00036 (hemB), as in step 3 of module M00926.
4) Porphobilinogen => Hydroxymethylbilane. Reaction R00084 (hemC), as in step 4 of module M00926.
5) Hydroxymethylbilane => Uroporphyrinogen III. Reaction R03165 (BN44_10299, hemD), as in step 5 of module M00926.
6) Uroporphyrinogen III => Precorrin 2. 2 S-Adenosyl-L-methionine + Uroporphyrinogen III <=> 2 S-Adenosyl-L-homocysteine + Precorrin 2 (R03194, EC 2.1.1.107). Catalysed by uroporphyrin-III C-methyltransferase / precorrin-2 dehydrogenase / sirohydrochlorin ferrochelatase: cysG (BN44_60314); uroporphyrinogen III methyltransferase / synthase: hemD.
7) Precorrin 2 => Sirohydrochlorin. Precorrin 2 + NAD+ <=> Sirohydrochlorin + NADH + H+ (R03947, EC 1.3.1.76). Catalysed by uroporphyrin-III C-methyltransferase / precorrin-2 dehydrogenase / sirohydrochlorin ferrochelatase: cysG.
8) Sirohydrochlorin => Siroheme. Siroheme + 2 H+ <=> Fe2+ + Sirohydrochlorin (R02864, EC 4.99.1.4). Catalysed by uroporphyrin-III C-methyltransferase / precorrin-2 dehydrogenase / sirohydrochlorin ferrochelatase: cysG.

[Pyrimidine ribonucleotide biosynthesis, UMP => UDP/UTP,CDP/CTP (module M00052, complete in this genome)]
1) UMP <=> UDP. ATP + UMP <=> ADP + UDP (R00158, EC 2.7.4.22). Catalysed by uridylate kinase: pyrH (BN44_60356).
2) UDP <=> UTP. ATP + UDP <=> ADP + UTP (R00156, EC 2.7.4.6). Catalysed by nucleoside-diphosphate kinase: ndkA (BN44_50428).
3) UTP => CTP. ATP + UTP + Ammonia <=> ADP + Orthophosphate + CTP (R00571, EC 6.3.4.2). Catalysed by CTP synthase: pyrG (BN44_20265). Alternatively: ATP + UTP + L-Glutamine + H2O <=> ADP + Orthophosphate + CTP + L-Glutamate (R00573, EC 6.3.4.2). Catalysed by CTP synthase: pyrG.
4) CTP <=> CDP. ATP + CDP <=> ADP + CTP (R00570, EC 2.7.4.6). Catalysed by nucleoside-diphosphate kinase: ndkA.

[NAD biosynthesis, aspartate => quinolinate => NAD (module M00115, complete in this genome)]
1) L-Aspartate => Iminoaspartate. L-Aspartate + Oxygen <=> Iminoaspartate + Hydrogen peroxide (R00481, EC 1.4.3.16). Catalysed by L-aspartate oxidase: nadB (BN44_20151).
2) Iminoaspartate => Quinolinate. Quinolinate + 2 H2O + Orthophosphate <=> Iminoaspartate + Glycerone phosphate (R04292, EC 2.5.1.72). Catalysed by quinolinate synthase: nadA (BN44_20150).
3) Quinolinate => Nicotinate D-ribonucleotide. Nicotinate D-ribonucleotide + Diphosphate + CO2 <=> Quinolinate + 5-Phospho-alpha-D-ribose 1-diphosphate (R03348, EC 2.4.2.19). Catalysed by nicotinate-nucleotide pyrophosphorylase (carboxylating): nadC (BN44_20152).
4) Nicotinate D-ribonucleotide => Deamino-NAD+. ATP + Nicotinate D-ribonucleotide <=> Diphosphate + Deamino-NAD+ (R03005, EC 2.7.7.18). Catalysed by nicotinate-nucleotide adenylyltransferase: nadD (BN44_50394).
5) Deamino-NAD+ => NAD+. ATP + Deamino-NAD+ + L-Glutamine + H2O <=> AMP + Diphosphate + NAD+ + L-Glutamate (R00257, EC 6.3.5.1). Catalysed by NAD+ synthase (glutamine-hydrolysing): nadE (BN44_50421).

[Pantothenate biosynthesis, valine/L-aspartate => pantothenate (module M00119, complete in this genome)]
1) L-Valine <=> 3-Methyl-2-oxobutanoic acid. L-Valine + 2-Oxoglutarate <=> 3-Methyl-2-oxobutanoic acid + L-Glutamate (R01214, EC 2.6.1.42). Catalysed by branched-chain amino acid aminotransferase: ilvE (BN44_50147).
2) 3-Methyl-2-oxobutanoic acid => 2-Dehydropantoate. 5,10-Methylenetetrahydrofolate + 3-Methyl-2-oxobutanoic acid + H2O <=> Tetrahydrofolate + 2-Dehydropantoate (R01226, EC 2.1.2.11). Catalysed by 3-methyl-2-oxobutanoate hydroxymethyltransferase: panB (BN44_50165).
3) 2-Dehydropantoate => (R)-Pantoate. (R)-Pantoate + NADP+ <=> 2-Dehydropantoate + NADPH + H+ (R02472, EC 1.1.1.169). Catalysed by 2-dehydropantoate 2-reductase: BN44_60032.
4) New starting compound: L-Aspartate => beta-Alanine. L-Aspartate <=> beta-Alanine + CO2 (R00489, EC 4.1.1.11). Catalysed by aspartate 1-decarboxylase: panD (BN44_110097).
5) (R)-Pantoate + beta-Alanine => Pantothenate. ATP + (R)-Pantoate + beta-Alanine <=> AMP + Diphosphate + Pantothenate (R02473, EC 6.3.2.1). Catalysed by pantoate--beta-alanine ligase: panC (BN44_110098).

[Coenzyme A biosynthesis, pantothenate => CoA (module M00120, complete in this genome)]
1) Pantothenate => D-4'-Phosphopantothenate. ATP + Pantothenate <=> ADP + D-4'-Phosphopantothenate (R03018, EC 2.7.1.33). Catalysed by type I pantothenate kinase: coaA (BN44_11216); type III pantothenate kinase: BN44_110096.
2) D-4'-Phosphopantothenate => (R)-4'-Phosphopantothenoyl-L-cysteine. CTP + D-4'-Phosphopantothenate + L-Cysteine <=> CMP + Diphosphate + (R)-4'-Phosphopantothenoyl-L-cysteine (R04231, EC 6.3.2.5). Catalysed by phosphopantothenoylcysteine decarboxylase / phosphopantothenate---cysteine ligase: dfp (BN44_11567).
3) (R)-4'-Phosphopantothenoyl-L-cysteine => Pantetheine 4'-phosphate. (R)-4'-Phosphopantothenoyl-L-cysteine <=> Pantetheine 4'-phosphate + CO2 (R03269, EC 4.1.1.36). Catalysed by phosphopantothenoylcysteine decarboxylase / phosphopantothenate---cysteine ligase: dfp.
4) Pantetheine 4'-phosphate => Dephospho-CoA. ATP + Pantetheine 4'-phosphate <=> Diphosphate + Dephospho-CoA (R03035, EC 2.7.7.3). Catalysed by pantetheine-phosphate adenylyltransferase: kdtB (BN44_60446).
5) Dephospho-CoA => CoA. ATP + Dephospho-CoA <=> ADP + CoA (R00130, EC 2.7.1.24). Catalysed by dephospho-CoA kinase: coaE (BN44_20189).

[Biotin biosynthesis, pimeloyl-ACP/CoA => biotin (module M00123, complete in this genome)]
1) Pimeloyl-[acyl-carrier protein] => 8-Amino-7-oxononanoate. Pimeloyl-[acyl-carrier protein] + L-Alanine <=> 8-Amino-7-oxononanoate + Acyl-carrier protein + CO2 (R10124, EC 2.3.1.47). Catalysed by 8-amino-7-oxononanoate synthase: bioF (BN44_10039), bioF (BN44_20140).
2) New starting compound: Pimeloyl-CoA => 8-Amino-7-oxononanoate. Pimeloyl-CoA + L-Alanine <=> 8-Amino-7-oxononanoate + CoA + CO2 (R03210, EC 2.3.1.47). Catalysed by 8-amino-7-oxononanoate synthase: bioF.
3) 8-Amino-7-oxononanoate => 7,8-Diaminononanoate. S-Adenosyl-L-methionine + 8-Amino-7-oxononanoate <=> S-Adenosyl-4-methylthio-2-oxobutanoate + 7,8-Diaminononanoate (R03231, EC 2.6.1.62). Catalysed by adenosylmethionine---8-amino-7-oxononanoate aminotransferase: bioA (BN44_20139).
4) 7,8-Diaminononanoate => Dethiobiotin. ATP + 7,8-Diaminononanoate + CO2 <=> ADP + Orthophosphate + Dethiobiotin (R03182, EC 6.3.3.3). Catalysed by dethiobiotin synthetase: bioD (BN44_20141).
5) Dethiobiotin => Biotin. Dethiobiotin + Sulfur donor + 2 S-Adenosyl-L-methionine + 2 e- + 2 H+ <=> Biotin + 2 L-Methionine + 2 5'-Deoxyadenosine (R01078, EC 2.8.1.6). Catalysed by biotin synthase: bioB (BN44_20145).

[Adenine ribonucleotide biosynthesis, IMP => ADP,ATP (module M00049, complete in this genome)]
1) IMP => N6-(1,2-Dicarboxyethyl)-AMP. GTP + IMP + L-Aspartate <=> GDP + Orthophosphate + N6-(1,2-Dicarboxyethyl)-AMP (R01135, EC 6.3.4.4). Catalysed by adenylosuccinate synthase: purA (BN44_10398).
2) N6-(1,2-Dicarboxyethyl)-AMP => AMP. N6-(1,2-Dicarboxyethyl)-AMP <=> Fumarate + AMP (R01083, EC 4.3.2.2). Catalysed by adenylosuccinate lyase: BN44_10849.
3) AMP => ADP. ATP + AMP <=> 2 ADP (R00127, EC 2.7.4.3). Catalysed by adenylate kinase: adk (BN44_10811).
4) ADP => ATP. ATP + NDP <=> ADP + Nucleoside triphosphate (R00331, EC 2.7.4.6). Catalysed by nucleoside-diphosphate kinase: ndkA.

[Lipoic acid biosynthesis, plants and bacteria, octanoyl-ACP => dihydrolipoyl-E2/H (module M00881, complete in this genome)]
1) Octanoyl-[acp] => [Lipoyl-carrier protein E2]-N6-octanoyl-L-lysine. Octanoyl-[acp] + Lipoyl-carrier protein E2 <=> [Lipoyl-carrier protein E2]-N6-octanoyl-L-lysine + Acyl-carrier protein (R12427, EC 2.3.1.181). Catalysed by lipoyl(octanoyl) transferase: lipB (BN44_50155).
2) [Lipoyl-carrier protein E2]-N6-octanoyl-L-lysine => Enzyme N6-(dihydrolipoyl)lysine. [Lipoyl-carrier protein E2]-N6-octanoyl-L-lysine + [Fe-S] cluster scaffold protein carrying a [4Fe-4S]2+ cluster + 2 S-Adenosyl-L-methionine + 2 Reduced [2Fe-2S] ferredoxin + 8 H+ <=> Enzyme N6-(dihydrolipoyl)lysine + [Fe-S] cluster scaffold protein + 2 Hydrogen sulfide + 4 Fe2+ + 2 L-Methionine + 2 5'-Deoxyadenosine + 2 Oxidized [2Fe-2S] ferredoxin (R12423, EC 2.8.1.8). Catalysed by lipoyl synthase: lipA (BN44_50156).
3) From the substrate of step 1: Octanoyl-[acp] => [Glycine cleavage system H]-N6-octanoyl-L-lysine. Octanoyl-[acp] + Glycine cleavage system H <=> [Glycine cleavage system H]-N6-octanoyl-L-lysine + Acyl-carrier protein (R12428, EC 2.3.1.181). Catalysed by lipoyl(octanoyl) transferase: lipB.
4) [Glycine cleavage system H]-N6-octanoyl-L-lysine => Dihydrolipoylprotein. [Glycine cleavage system H]-N6-octanoyl-L-lysine + [Fe-S] cluster scaffold protein carrying a [4Fe-4S]2+ cluster + 2 S-Adenosyl-L-methionine + 2 Reduced [2Fe-2S] ferredoxin + 8 H+ <=> Dihydrolipoylprotein + [Fe-S] cluster scaffold protein + 2 Hydrogen sulfide + 4 Fe2+ + 2 L-Methionine + 2 5'-Deoxyadenosine + 2 Oxidized [2Fe-2S] ferredoxin (R12424, EC 2.8.1.8). Catalysed by lipoyl synthase: lipA.

[Cobalamin biosynthesis, aerobic, uroporphyrinogen III => precorrin 2 => cobyrinate a,c-diamide (module M00925, partly present)]
1) Uroporphyrinogen III => Precorrin 2. Reaction R03194 (cysG, hemD), as in step 6 of module M00846.
2) Precorrin 2 => Precorrin 3A. S-Adenosyl-L-methionine + Precorrin 2 <=> S-Adenosyl-L-homocysteine + Precorrin 3A + H+ (R03948, EC 2.1.1.130). Catalysed by precorrin-2 C20-methyltransferase / precorrin-3B C17-methyltransferase: cobIJ (BN44_40358).
3) Precorrin 3A => Precorrin 3B. Precorrin 3A + Oxygen + NADH + H+ <=> Precorrin 3B + NAD+ + H2O (R05217, EC 1.14.13.83). Catalysed by precorrin-3B synthase: cobG (BN44_40356).
4) Precorrin 3B => Precorrin 4. S-Adenosyl-L-methionine + Precorrin 3B <=> S-Adenosyl-L-homocysteine + Precorrin 4 (R05180, EC 2.1.1.131). Catalysed by precorrin-2 C20-methyltransferase / precorrin-3B C17-methyltransferase: cobIJ.
5) Precorrin 4 => Precorrin 5. S-Adenosyl-L-methionine + Precorrin 4 <=> S-Adenosyl-L-homocysteine + Precorrin 5 (R05181, EC 2.1.1.133). Catalysed by precorrin-4/cobalt-precorrin-4 C11-methyltransferase: cobM (BN44_40363).
6) Precorrin 5 => Precorrin 6X. Precorrin 6X + Acetate + S-Adenosyl-L-homocysteine <=> Precorrin 5 + S-Adenosyl-L-methionine + H2O (R05219, EC 2.1.1.152). Catalysed by precorrin-6A synthase: cobF (BN44_11038).
7) Precorrin 6X => Precorrin 6Y. Precorrin 6Y + NADP+ <=> Precorrin 6X + NADPH + H+ (R05150, EC 1.3.1.54). Catalysed by precorrin-6A/cobalt-precorrin-6A reductase: cobK (BN44_40362).
8) Precorrin 6Y => Precorrin 8X. 2 S-Adenosyl-L-methionine + Precorrin 6Y <=> 2 S-Adenosyl-L-homocysteine + Precorrin 8X + CO2 (R05149, EC 2.1.1.132). Catalysed by precorrin-6B C5,15-methyltransferase / cobalt-precorrin-6B C5,C15-methyltransferase: cobL (BN44_40364).
9) Precorrin 8X <=> Hydrogenobyrinate (R05177, EC 5.4.99.61). Catalysed by precorrin-8X/cobalt-precorrin-8 methylmutase: cobH (BN44_40357).
10) Hydrogenobyrinate => Hydrogenobyrinate a,c diamide. Hydrogenobyrinate + 2 L-Glutamine + 2 ATP + 2 H2O <=> Hydrogenobyrinate a,c diamide + 2 Orthophosphate + 2 L-Glutamate + 2 ADP (R05224, EC 6.3.5.9). Catalysed by cobyrinic acid a,c-diamide synthase: cobB (BN44_60315).
11) Hydrogenobyrinate a,c diamide => Cob(II)yrinate a,c diamide. Hydrogenobyrinate a,c diamide + Cobalt ion + ATP + H2O <=> Cob(II)yrinate a,c diamide + Orthophosphate + ADP + H+ (R05227, EC 6.6.1.2). Catalysed by cobaltochelatase CobN: cobN (BN44_40353).

[Heme biosynthesis, plants and bacteria, glutamate => heme (module M00121, partly present)]
1) L-Glutamate => L-Glutamyl-tRNA(Glu). tRNA(Glu) + L-Glutamate + ATP <=> L-Glutamyl-tRNA(Glu) + Diphosphate + AMP (R05578, EC 6.1.1.17). Catalysed by glutamyl-tRNA synthetase: gltS (BN44_60476).
2) L-Glutamyl-tRNA(Glu) => (S)-4-Amino-5-oxopentanoate. Reaction R04109 (hemA), as in step 1 of module M00926.
3) (S)-4-Amino-5-oxopentanoate => 5-Aminolevulinate. Reaction R02272 (hemL), as in step 2 of module M00926.
4) 5-Aminolevulinate => Porphobilinogen. Reaction R00036 (hemB), as in step 3 of module M00926.
5) Porphobilinogen => Hydroxymethylbilane. Reaction R00084 (hemC), as in step 4 of module M00926.
6) Hydroxymethylbilane => Uroporphyrinogen III. Reaction R03165 (BN44_10299, hemD), as in step 5 of module M00926.
7) Uroporphyrinogen III => Coproporphyrinogen III. Reaction R03197 (hemE), as in step 6 of module M00926.
8) Coproporphyrinogen III => Protoporphyrinogen IX. Reaction R03220 or R06895. No gene is listed for this step.
9) Protoporphyrinogen IX => Protoporphyrin. Protoporphyrinogen IX + 3 Oxygen <=> Protoporphyrin + 3 Hydrogen peroxide (R03222, EC 1.3.3.4). Catalysed by protoporphyrinogen/coproporphyrinogen III oxidase: hemY.
10) Protoporphyrin => Heme. Protoporphyrin + Fe2+ <=> Heme + 2 H+ (R00310, EC 4.98.1.1). Catalysed by protoporphyrin/coproporphyrin ferrochelatase: hemZ.

[Riboflavin biosynthesis, plants and bacteria, GTP => riboflavin/FMN/FAD (module M00125, partly present)]
1) GTP => 2,5-Diamino-6-(5-phospho-D-ribosylamino)pyrimidin-4(3H)-one. GTP + 4 H2O <=> Formate + 2,5-Diamino-6-(5-phospho-D-ribosylamino)pyrimidin-4(3H)-one + 2 Orthophosphate (R00425, EC 3.5.4.25). Catalysed by 3,4-dihydroxy 2-butanone 4-phosphate synthase / GTP cyclohydrolase II: ribA (BN44_11592), ribA (BN44_40211).
2) 2,5-Diamino-6-(5-phospho-D-ribosylamino)pyrimidin-4(3H)-one => 5-Amino-6-(5'-phosphoribosylamino)uracil. 2,5-Diamino-6-(5-phospho-D-ribosylamino)pyrimidin-4(3H)-one + H2O <=> 5-Amino-6-(5'-phosphoribosylamino)uracil + Ammonia (R03459, EC 3.5.4.26). Catalysed by diaminohydroxyphosphoribosylaminopyrimidine deaminase / 5-amino-6-(5-phosphoribosylamino)uracil reductase: ribG (BN44_11585).
3) 5-Amino-6-(5'-phosphoribosylamino)uracil => 5-Amino-6-(5'-phospho-D-ribitylamino)uracil. 5-Amino-6-(5'-phospho-D-ribitylamino)uracil + NADP+ <=> 5-Amino-6-(5'-phosphoribosylamino)uracil + NADPH + H+ (R03458, EC 1.1.1.193). Catalysed by diaminohydroxyphosphoribosylaminopyrimidine deaminase / 5-amino-6-(5-phosphoribosylamino)uracil reductase: ribG.
4) 5-Amino-6-(5'-phospho-D-ribitylamino)uracil => 5-Amino-6-(1-D-ribitylamino)uracil. Reaction R07280. No gene is listed for this step.
5) New starting compound: D-Ribulose 5-phosphate => L-3,4-Dihydroxybutan-2-one 4-phosphate. D-Ribulose 5-phosphate <=> L-3,4-Dihydroxybutan-2-one 4-phosphate + Formate (R07281, EC 4.1.99.12). Catalysed by 3,4-dihydroxy 2-butanone 4-phosphate synthase / GTP cyclohydrolase II: ribA.
6) 5-Amino-6-(1-D-ribitylamino)uracil + L-3,4-Dihydroxybutan-2-one 4-phosphate => 6,7-Dimethyl-8-(D-ribityl)lumazine. 5-Amino-6-(1-D-ribitylamino)uracil + L-3,4-Dihydroxybutan-2-one 4-phosphate <=> 6,7-Dimethyl-8-(D-ribityl)lumazine + 2 H2O + Orthophosphate (R04457, EC 2.5.1.78). Catalysed by 6,7-dimethyl-8-ribityllumazine synthase: ribH (BN44_11593).
7) 6,7-Dimethyl-8-(D-ribityl)lumazine => Riboflavin. 2 6,7-Dimethyl-8-(D-ribityl)lumazine <=> Riboflavin + 5-Amino-6-(1-D-ribitylamino)uracil (R00066, EC 2.5.1.9). Catalysed by riboflavin synthase: ribC (BN44_11588).
8) Riboflavin => FMN. ATP + Riboflavin <=> ADP + FMN (R00549, EC 2.7.1.26). Catalysed by riboflavin kinase / FMN adenylyltransferase: ribF (BN44_60248).
9) FMN => FAD. ATP + FMN <=> Diphosphate + FAD (R00161, EC 2.7.7.2). Catalysed by riboflavin kinase / FMN adenylyltransferase: ribF.

[Menaquinone biosynthesis, chorismate (+ polyprenyl-PP) => menaquinol (module M00116, partly present)]
1) Chorismate <=> Isochorismate. Reaction R01717. No gene is listed for this step.
2) Isochorismate => 2-Succinyl-5-enolpyruvyl-6-hydroxy-3-cyclohexene-1-carboxylate. Isochorismate + 2-Oxoglutarate <=> 2-Succinyl-5-enolpyruvyl-6-hydroxy-3-cyclohexene-1-carboxylate + CO2 (R08165, EC 2.2.1.9). Catalysed by 2-succinyl-5-enolpyruvyl-6-hydroxy-3-cyclohexene-1-carboxylate synthase: menD (BN44_10616).
3) 2-Succinyl-5-enolpyruvyl-6-hydroxy-3-cyclohexene-1-carboxylate => (1R,6R)-6-Hydroxy-2-succinylcyclohexa-2,4-diene-1-carboxylate. Reaction R08166. No gene is listed for this step.
